L-aspartate degradation I in an organism or community that the file does not name
Subsystem of F_prausnitzii_A2165 (cumbof/muODE), a genome-scale metabolic model of an organism or community that the file does not name. It holds 7 reactions and 3 genes.

- 2-Oxoglutarate + L-Aspartate <-> L-Glutamate + Oxaloacetate in the cytosol. L-Aspartate:2-oxoglutarate aminotransferase (EC 2.6.1.1, 2.6.1.57, 2.6.1.27), encoded by CP022479_1_1022 or CP022479_1_1476 or CP022479_1_209. KEGG R00355; MetaNetX MNXR96079.
- 2-Oxoglutarate + L-Phenylalanine <-> L-Glutamate + Phenylpyruvate in the cytosol. L-Phenylalanine:2-oxoglutarate aminotransferase (EC 2.6.1.1, 2.6.1.57, 2.6.1.27), encoded by CP022479_1_1022 or CP022479_1_1476 or CP022479_1_209. MetaNetX MNXR102631.
- 2-Oxoglutarate + L-Tyrosine <-> L-Glutamate + p-hydroxyphenylpyruvate in the cytosol. L-Tyrosine:2-oxoglutarate aminotransferase (EC 2.6.1.1, 2.6.1.57, 2.6.1.27), encoded by CP022479_1_1022 or CP022479_1_1476 or CP022479_1_209. KEGG R00734; MetaNetX MNXR105000.
- 2-Oxoglutarate + L-Cysteine <-> L-Glutamate + Mercaptopyruvate in the cytosol. L-Cysteine:2-oxoglutarate aminotransferase (EC 2.6.1.1, 2.6.1.57, 2.6.1.27), encoded by CP022479_1_1022 or CP022479_1_1476 or CP022479_1_209. KEGG R00895, R00896; MetaNetX MNXR96990.
- 2-Oxoglutarate + L-Cysteate <-> L-Glutamate + 3-Sulfopyruvate in the cytosol. L-Cysteate:2-oxoglutarate aminotransferase (EC 2.6.1.1, 2.6.1.57, 2.6.1.27), encoded by CP022479_1_1022 or CP022479_1_1476 or CP022479_1_209. KEGG R02433; MetaNetX MNXR95161.
- 2-Oxoglutarate + 3-Sulfinoalanine <-> L-Glutamate + 3-Sulfinopyruvate in the cytosol. 3-Sulfino-L-alanine:2-oxoglutarate aminotransferase (EC 2.6.1.1, 2.6.1.57, 2.6.1.27), encoded by CP022479_1_1022 or CP022479_1_1476 or CP022479_1_209. KEGG R02619; MetaNetX MNXR107620.
- 2-Oxoglutarate + (2S,4R)-2-amino-4-hydroxypentanedioate <-> L-Glutamate + (2R)-2-hydroxy-4-oxopentanedioate in the cytosol. L-erythro-4-Hydroxyglutamate:2-oxoglutarate aminotransferase (EC 2.6.1.1, 2.6.1.57, 2.6.1.27), encoded by CP022479_1_1022 or CP022479_1_1476 or CP022479_1_209.

Genes: CP022479_1_1022, CP022479_1_1476, CP022479_1_209